bin50.mdl (vicru93/Community-scale-metabolic-modelling-in-AD): Transport, Outer Membrane Porin
Organism: an organism or community that the file does not name
5 reactions and 5 genes.
The model file names no subsystems; reactions are grouped by the subsystem or pathway that their identifiers have in BiGG, VMH, KEGG or MetaCyc, so a group may be only a fragment of its pathway.

reaction | equation | compartment | EC | gene rule | PMID
Potassium uptake | K+ [extracellular space] <=> K+ [cytosol] | several | 1.A.1.-.- | bin50.fa_assembly.RAST.CDS.440 | -
cobalt (Co+2) transport via diffusion (extracellular to periplasm) | Co2+ [cytosol] <=> Co2+ [extracellular space] | several | - | bin50.fa_assembly.RAST.CDS.1326 and bin50.fa_assembly.RAST.CDS.1326_mRNA and bin50.fa_assembly.RAST.CDS.1807 and bin50.fa_assembly.RAST.CDS.1807_mRNA | -
Ammonia transport via diffusion | NH3 [extracellular space] <=> NH3 [cytosol] | several | - | - | -
sulfite transport via diffusion (extracellular to periplasm) | Sulfite [cytosol] <=> Sulfite [extracellular space] | several | - | - | -
thiosulfate transport via diffusion (extracellular to periplasm) | H2S2O3 [cytosol] <=> H2S2O3 [extracellular space] | several | - | - | -